Organism: Bos taurus
Category: Metabolic
Propagated by homology from PW025793

Summary
A triglyceride (TG, triacylglycerol, TAG, or triacylglyceride) is an ester derived from glycerol and three fatty acids. Triglycerides are the main constituents of body fat in humans and other animals, as well as vegetable fat. They are also present in the blood to enable the bidirectional transference of adipose fat and blood glucose from the liver, and are a major component of human skin oils. (Wikipedia) De novo biosynthesis of triglycerides is also known as the phosphatidic acid pathway, and it is mainly associated with the liver and adipose tissue. All membrane-localized enzymes are coloured dark green in the image. First, dihydroxyacetone phosphate (or glycerone phosphate) from glycolysis is used by the cytosolic enzyme glycerol-3-phosphate dehydrogenase [NAD(+)] to synthesize sn-glycerol 3-phosphate. Second, the mitochondrial outer membrane enzyme glycerol-3-phosphate acyltransferase esterifies an acyl-group to the sn-1 position of sn-glycerol 3-phosphate to form 1-acyl-sn-glycerol 3-phosphate (lysophosphatidic acid or LPA). The next three steps are localized to the endoplasmic reticulum membrane. The enzyme 1-acyl-sn-glycerol-3-phosphate acyltransferase converts LPA into phosphatidic acid (1,2-diacyl-sn-glycerol 3-phosphate) by esterifying an acyl-group to the sn-2 position of the glycerol backbone. Next, magnesium-dependent phosphatidate phosphatase catalyzes the conversion of phosphatidic acid into diacylglycerol. Last, the enzyme diacylglycerol O-acyltransferase synthesizes triacylglycerol from diacylglycerol and a fatty acyl-CoA.

Proteins
Glycerol-3-phosphate dehydrogenase [NAD(+)], cytoplasmic (GPD1, Q5EA88)

Metabolites
Arachidonyl-CoA; Coenzyme A; DG(20:4(5Z,8Z,11Z,14Z)/18:3(9Z,12Z,15Z)/0:0); Dihydroxyacetone phosphate; Glycerol 3-phosphate; Hydrogen Ion; LysoPA(20:4(5Z,8Z,11Z,14Z)/0:0); NAD; NADH; Osbondoyl-CoA; PA(20:4(5Z,8Z,11Z,14Z)/18:3(9Z,12Z,15Z)); Phosphate; TG(20:4(5Z,8Z,11Z,14Z)/18:3(9Z,12Z,15Z)/22:5(4Z,7Z,10Z,13Z,16Z)); Water; α-Linolenoyl-CoA

Reactions among these elements
1. Dihydroxyacetone phosphate + NADH => Glycerol 3-phosphate + NAD; catalyst: Glycerol-3-phosphate dehydrogenase [NAD(+)], cytoplasmic (GPD1)
2. Arachidonyl-CoA + Glycerol 3-phosphate => Coenzyme A + LysoPA(20:4(5Z,8Z,11Z,14Z)/0:0); catalyst: Glycerol-3-phosphate acyltransferase (GNPAT)
3. LysoPA(20:4(5Z,8Z,11Z,14Z)/0:0) + α-Linolenoyl-CoA => Coenzyme A + PA(20:4(5Z,8Z,11Z,14Z)/18:3(9Z,12Z,15Z)); catalyst: 1-Acyl-sn-glycerol-3-phosphate acyltransferase
4. PA(20:4(5Z,8Z,11Z,14Z)/18:3(9Z,12Z,15Z)) + Water => DG(20:4(5Z,8Z,11Z,14Z)/18:3(9Z,12Z,15Z)/0:0) + Phosphate; catalyst: Phosphatidate phosphatase
5. DG(20:4(5Z,8Z,11Z,14Z)/18:3(9Z,12Z,15Z)/0:0) + Osbondoyl-CoA => TG(20:4(5Z,8Z,11Z,14Z)/18:3(9Z,12Z,15Z)/22:5(4Z,7Z,10Z,13Z,16Z)) + Coenzyme A; catalyst: Diacylglycerol O-acyltransferase

Pathway: De Novo Triacylglycerol Biosynthesis TG(20:4(5Z,8Z,11Z,14Z)/18:3(9Z,12Z,15Z)/22:5(4Z,7Z,10Z,13Z,16Z)) (PW158858)